AGORA2 Lachnospiraceae bacterium 6 1 63FAA: genome-scale metabolic model of Lachnospiraceae bacterium 6 1 63FAA (version 2.01)
AGORA2 reconstructs the metabolism of human-associated microbes: drafts from KBase/ModelSEED refined with the DEMETER pipeline (Heinken et al. 2023, PMID 36658342).

The model has 1005 reactions, 914 metabolites and 604 genes. Metabolites by compartment: cytoplasm 809, extracellular 105.
Reactions are grouped by the subsystem they have in other AGORA2 strains.

Subsystems (reactions, genes):
- Glycerophospholipid metabolism: 149, 22
- Transport, extracellular: 116, 85
- Exchange/demand reaction: 114, 109
- Fatty acid synthesis: 92, 4
- Cell wall biosynthesis: 51, 21
- Nucleotide interconversion: 44, 26
- Folate metabolism: 24, 21
- Glycolysis/gluconeogenesis: 23, 26
- Pyrimidine synthesis: 23, 19
- Vitamin B12 metabolism: 22, 10
- Valine, leucine, and isoleucine metabolism: 19, 9
- Starch and sucrose metabolism: 19, 13
- Peptide metabolism: 18, 4
- Pyruvate metabolism: 16, 19
- Pentose phosphate pathway: 16, 22
- Arginine and proline metabolism: 15, 14
- NAD metabolism: 15, 10
- Terpenoid backbone biosynthesis: 14, 9
- Methionine and cysteine metabolism: 12, 11
- Purine catabolism: 11, 8
- Purine synthesis: 11, 10
- Aminosugar metabolism: 10, 13
- Ubiquinone and other terpenoid-quinone biosynthesis: 10, 1
- Glycine, serine, alanine, and threonine metabolism: 10, 13
- Phenylalanine metabolism: 10, 11
- Citric acid cycle: 10, 9
- CoA synthesis: 8, 5
- Thiamine metabolism: 8, 10
- Alanine and aspartate metabolism: 8, 9
- Pyrimidine catabolism: 7, 7
- Pentose and glucuronate interconversions: 6, 7
- Urea cycle: 6, 5
- Histidine metabolism: 6, 7
- Lysine metabolism: 5, 5
- Heme synthesis: 5, 5
- Plant polysaccharide degradation: 5, 4
- Glutamate metabolism: 5, 8
- Vitamin B6 metabolism: 4, 3
- Nucleotide salvage pathway: 4, 3
- Respiration: 4, 8
- Cholesterol metabolism: 4, 3
- Fructose and mannose metabolism: 4, 4
- Galactose metabolism: 4, 10
- Unassigned: 4, 5
- Beta-alanine metabolism: 3, 1
- Vitamin B2 metabolism: 3, 5
- Glyoxylate and dicarboxylate metabolism: 3, 5
- Tyrosine metabolism: 3, 3
- Fatty acid oxidation: 2, 3
- Glutathione metabolism: 2, 4
- Drug metabolism: 2, 3
- tRNA Charging: 2, 2
- Propanoate metabolism: 2, 3
- ROS detoxification: 2, 3
- Aminobenzoate degradation: 1, 1
- Biotin metabolism: 1, 4
- Heparan sulfate degradation: 1, 2
- Lipopolysaccharide biosynthesis: 1, 2
- Tetrahydrobiopterin metabolism: 1, 1
- Miscellaneous: 1, 0
- Squalene and cholesterol synthesis: 1, 1
- Oxidative phosphorylation: 1, 1
- Sulfur metabolism: 1, 3
- Reactions with no subsystem: 1, 0